Cardiolipin Biosynthesis CL(i-12:0/16:0/i-22:0/23:0) (SMP0235376)

Organism: Homo sapiens
Category: Metabolite Pathway / Metabolic

Summary
Cardiolipin (CL) is an important component of the inner mitochondrial membrane where it constitutes about 20% of the total lipid composition. It is essential for the optimal function of numerous enzymes that are involved in mitochondrial energy metabolism (Wikipedia). Cardiolipin biosynthesis occurs mainly in the mitochondria, but there also exists an alternative synthesis route for CDP-diacylglycerol that takes place in the endoplasmic reticulum. This second route may supplement this pathway. All membrane-localized enzymes are coloured dark green in the image. First, dihydroxyacetone phosphate (or glycerone phosphate) from glycolysis is used by the cytosolic enzyme glycerol-3-phosphate dehydrogenase [NAD(+)] to synthesize sn-glycerol 3-phosphate. Second, the mitochondrial outer membrane enzyme glycerol-3-phosphate acyltransferase esterifies an acyl-group to the sn-1 position of sn-glycerol 3-phosphate to form 1-acyl-sn-glycerol 3-phosphate (lysophosphatidic acid or LPA). Third, the enzyme 1-acyl-sn-glycerol-3-phosphate acyltransferase converts LPA into phosphatidic acid (PA or 1,2-diacyl-sn-glycerol 3-phosphate) by esterifying an acyl-group to the sn-2 position of the glycerol backbone. PA is then transferred to the inner mitochondrial membrane to continue cardiolipin synthesis. Fourth, magnesium-dependent phosphatidate cytidylyltransferase catalyzes the conversion of PA into CDP-diacylglycerol. Fifth, CDP-diacylglycerol--glycerol-3-phosphate 3-phosphatidyltransferase synthesizes phosphatidylglycerophosphate (PGP). Sixth, phosphatidylglycerophosphatase and protein-tyrosine phosphatase dephosphorylates PGP to form phosphatidylglycerol (PG). Last, cardiolipin synthase catalyzes the synthesis of cardiolipin by transferring a phosphatidyl group from a second CDP-diacylglycerol to PG. It requires a divalent metal cation cofactor.

Proteins
Glycerol-3-phosphate dehydrogenase [NAD(+)], cytoplasmic (GPD1, P21695); 1-Acyl-sn-glycerol-3-phosphate acyltransferase epsilon (AGPAT5, Q9NUQ2); Phosphatidate cytidylyltransferase 2 (CDS2, O95674); CDP-diacylglycerol--glycerol-3-phosphate 3-phosphatidyltransferase, mitochondrial (PGS1, Q32NB8); Phosphatidylglycerophosphatase and protein-tyrosine phosphatase 1 (PTPMT1, Q8WUK0); Cardiolipin synthase (CRLS1, Q9UJA2); Glycerol-3-phosphate acyltransferase

Genes in the diagram
GPAM

Metabolites
Coenzyme A; Cytidine monophosphate; Cytidine triphosphate; Dihydroxyacetone phosphate; Glycerol 3-phosphate; Hydrogen Ion; Isododecanoyl-CoA; LysoPA(i-12:0/0:0); NAD; NADH; PG(16:0/16:0); Phosphate; Pyrophosphate; Water

Reactions among these elements
1. Dihydroxyacetone phosphate + NADH => Glycerol 3-phosphate + NAD; enzyme: Glycerol-3-phosphate dehydrogenase [NAD(+)], cytoplasmic (GPD1)
2. Isododecanoyl-CoA + Glycerol 3-phosphate => Coenzyme A + LysoPA(i-12:0/0:0); enzyme: Glycerol-3-phosphate acyltransferase (GPAM)

References
PMID 16678169, PMID 21173190, PMID 22409430, PMID 18238778, PMID 24549054, PMID 7772607, PMID 14702039, PMID 17974005